1206733.4 (emmamglass/ProbioticsAndWomensHealth): Vitamin B6 metabolism
Organism: Nocardia niigatensis NBRC 100131
7 reactions and 7 genes.
The model file names no subsystems; reactions are grouped by the subsystem or pathway that their identifiers have in BiGG, VMH, KEGG or MetaCyc, so a group may be only a fragment of its pathway.
The model names genes by KEGG entries, such as nsr:NS506_07773. These are probably homologs, not this organism's own genes.

1. O-Phospho-4-hydroxy-L-threonine:2-oxoglutarate aminotransferase, EC 2.6.1.52
   4-(Phosphonooxy)-threonine + 2-Oxoglutarate ⇌ 2-Oxo-3-hydroxy-4-phosphobutanoate + L-Glutamate  (cytosol)
   Genes: nsr:NS506_07773

2. PYRIDOXINE-4-DEHYDROGENASE-RXN, EC 1.1.1.65
   Pyridoxol + NADP ⇌ Pyridoxal + NADPH + H+  (cytosol)
   Genes: riv:Riv7116_4829 or sro:Sros_4507 or bur:Bcep18194_B1236 or bur:Bcep18194_B2855

3. 1.4.3.5 (Plastidal)
   Pyridoxine phosphate + O2 → Pyridoxal phosphate + H2O2  (cytosol)
   Genes: nsr:NS506_07779

4. 1.4.3.5 (Plastidal)
   Pyridoxamine phosphate + H2O + O2 → NH3 + Pyridoxal phosphate + H2O2  (cytosol)
   Genes: nsr:NS506_07779

5. Pyridoxine:oxygen oxidoreductase (deaminating), EC 1.1.3.12, 1.4.3.5
   O2 + Pyridoxol → H2O2 + Pyridoxal  (cytosol)
   Genes: nsr:NS506_07779

6. Pyridoxamine:oxygen oxidoreductase (deaminating), EC 1.4.3.5
   PM + H2O + O2 → NH3 + H2O2 + Pyridoxal  (cytosol)
   Genes: nsr:NS506_07779

7. O-Phospho-4-hydroxy-L-threonine phospho-lyase (adding water), EC 4.2.3.1
   H2O + 4-(Phosphonooxy)-threonine → 4-Hydroxy-L-threonine + Phosphate  (cytosol)
   Genes: nsr:NS506_07213

Genes: nsr:NS506_07773, riv:Riv7116_4829, sro:Sros_4507, bur:Bcep18194_B1236, bur:Bcep18194_B2855, nsr:NS506_07779, nsr:NS506_07213